Methionine and cysteine metabolism in Enterococcus faecalis 62
Subsystem of AGORA2 Enterococcus faecalis 62, a genome-scale metabolic model of Enterococcus faecalis 62, version 2.01. It holds 12 reactions and 17 genes.

1. S-adenosylhomocysteine nucleosidase reversible, EC 3.2.2.9
   S-Adenosyl-L-homocysteine + Water ⇌ Adenine + S-Ribosyl-L-homocysteine  (cytosol)
   Genes: EF62_RS14670 and EF62_RS14670

2. S-ribosylhomocysteine cleavage enzyme, EC 4.4.1.21
   S-Ribosyl-L-homocysteine → 4,5-dihydroxy-2,3-pentanedione + L-homocysteine  (cytosol)
   Genes: EF62_RS08280

3. Cystathionine Beta-Synthase, EC 4.2.1.22
   L-homocysteine + L-serine → L-cystathionine + Water  (cytosol)
   Genes: 936153.3.1908_5.peg or 936153.3.650_8.peg

4. Cystathionine G-Lyase, EC 4.4.1.1
   L-cystathionine + Water → 2-Oxobutanoate + L-cysteine + Ammonium  (cytosol)
   Genes: EF62_RS03545

5. Cysteine Desulfhydrase, EC 4.4.1.1
   L-cysteine + Water → Hydrogen sulfide + Ammonium + Pyruvate  (cytosol)
   Genes: EF62_RS03545 or (EF62_RS00025 or EF62_RS01765)

6. cysteine synthase, EC 2.5.1.47
   O-Acetyl-L-serine + Hydrogen sulfide → Acetate + L-cysteine + proton  (cytosol)
   Genes: 936153.3.1908_5.peg or 936153.3.650_8.peg

7. cysteine synthase (Thiosulfate), EC 2.5.1.47
   O-Acetyl-L-serine + Reduced thioredoxin + thiosulfate(2-) ⇌ Acetate + L-cysteine + proton + Sulfite + Oxidized thioredoxin  (cytosol)
   Genes: EF62_RS10035

8. L-methionine-S-oxide reductase, reversible, EC 1.8.4.13, 1.8.4.14
   L-Methionine Sulfoxide + Reduced thioredoxin ⇌ Water + L-methionine + Oxidized thioredoxin  (cytosol)
   Genes: EF62_RS10520

9. Methionine Adenosyltransferase, EC 2.5.1.6
   ATP + Water + L-methionine → S-Adenosyl-L-methionine + hydrogenphosphate + Diphosphate  (cytosol)
   Genes: EF62_RS05925

10. cystathionine b-lyase, EC 4.4.1.8
   L-cystathionine + Water → L-homocysteine + Ammonium + Pyruvate  (cytosol)
   Genes: 936153.3.337_18.peg

11. Serine acetyltransferase (EC 2.3.1.30)
   Acetyl-CoA + L-serine → O-Acetyl-L-serine + Coenzyme A  (cytosol)
   Genes: 936153.3.1528_3.peg or 936153.3.425_1.peg

12. L-Serine Ammonia-Lyase Ec:4.3.1.17
   L-serine → Ammonium + Pyruvate  (cytosol)
   Genes: (EF62_RS02545 or EF62_RS14790) and (EF62_RS02550 or EF62_RS14795)